Pathway: beta-Lactam resistance - Shewanella sp. Arc9-LZ
KEGG pathway shea01501
Organism: Shewanella sp. Arc9-LZ (Prokaryotes > Bacteria > other Gammaproteobacteria > Shewanella)
Genes are placed on KEGG's reference pathway by orthology. The organism may not use every step.
Class: Human Diseases > Drug resistance: antimicrobial

The beta-lactam antibiotics are the most widely used group of antibiotics, which exert their effect by interfering with the structural crosslinking of peptidoglycans in bacterial cell walls. Over the past decades, a rapid increase in the number of beta-lactam-resistant clinical isolates is observed. Bacterial resistance to beta-lactam antibiotics can be achieved by any of the following strategies: producing inactivating enzymes called beta-lactamases, altering the beta-lactam targets of penicillin-binding proteins (PBPs), reducing transport of beta-lactams into the periplasmic space via changes in porins, and using the mechanisms for exclusion of beta-lactams by way of efflux pumps. Resistance may result from intrinsic properties of organisms, through gene mutations, and through plasmid- and transposon-specified genes.

## Interactions and regulation (reference wiring, genes placed by orthology)
nagZ indirectly inhibits GUY17_18545 [blaI].
GUY17_18635 [ompF] activates beta-Lactam antibiotics.
beta-Lactam antibiotics inhibits GUY17_01945 [mrcA], mrdA, GUY17_19770 [ftsI] and the complex of GUY17_05510 [acrB] group (GUY17_05510 [acrB], GUY17_09800 [acrB], GUY17_10515 [acrB], GUY17_12630 [acrB], GUY17_14365 [acrB], GUY17_20015 [acrB]) + GUY17_05515 [acrA] group (GUY17_05515 [acrA], GUY17_09795 [acrA], GUY17_10510 [acrA], GUY17_12625 [acrA], GUY17_14360 [acrA], GUY17_20020 [acrA]) + tolC/GUY17_19340 [tolC].
beta-Lactam antibiotics indirectly activates GUY17_16505 [ampG].
beta-Lactam antibiotics activates GUY17_18540 [blaR1].
GUY17_18540 [blaR1] inhibits GUY17_18545 [blaI].
GUY17_16505 [ampG] indirectly activates nagZ.
GUY17_16810 [ompU] activates beta-Lactam antibiotics.
bla inhibits beta-Lactam antibiotics.

## Genes
GUY17_18635: porin [K09476]
GUY17_16810: porin [K08720]
GUY17_16505: AmpG family muropeptide MFS transporter [K08218]
nagZ (GUY17_12710): (GenBank) beta-N-acetylhexosaminidase [K01207; EC 3.2.1.52]
GUY17_18540: M56 family metallopeptidase [K02172]
GUY17_18545: BlaI/MecI/CopY family transcriptional regulator [K02171]
GUY17_05515: efflux RND transporter periplasmic adaptor subunit [K03585]
GUY17_09795: efflux RND transporter periplasmic adaptor subunit [K03585]
GUY17_10510: efflux RND transporter periplasmic adaptor subunit [K03585]
GUY17_12625: efflux RND transporter periplasmic adaptor subunit [K03585]
GUY17_14360: efflux RND transporter periplasmic adaptor subunit [K03585]
GUY17_20020: efflux RND transporter periplasmic adaptor subunit [K03585]
GUY17_05510: efflux RND transporter permease subunit [K18138]
GUY17_09800: efflux RND transporter permease subunit [K18138]
GUY17_10515: MMPL family transporter [K18138]
GUY17_12630: efflux RND transporter permease subunit [K18138]
GUY17_14365: efflux RND transporter permease subunit [K18138]
GUY17_20015: efflux RND transporter permease subunit [K18138]
tolC (GUY17_17755): (GenBank) outer membrane channel protein TolC [K12340]
GUY17_19340: TolC family protein [K12340]
GUY17_01945: PBP1A family penicillin-binding protein [K05366; EC 2.4.99.28, 3.4.16.4]
mrdA (GUY17_16715): (GenBank) penicillin-binding protein 2 [K05515; EC 3.4.16.4]
GUY17_19770: peptidoglycan glycosyltransferase FtsI [K03587; EC 3.4.16.4]
bla (GUY17_04810): (GenBank) subclass B1 metallo-beta-lactamase [K17837; EC 3.5.2.6]
